Microbial metabolism in diverse environments - Gimesia algae (part 1 of 2)
KEGG pathway gax01120
Organism: Gimesia algae (Prokaryotes > Bacteria > Planctomycetota > Gimesia)
Derived from the reference map by orthology, which does not show that the pathway is active here.
Only part of this genome's gene assignments is listed here.
Class: Pathway map

Pentose phosphate pathway (Pentose phosphate cycle) (module M00004, complete in this genome)
1. beta-D-Glucose 6-phosphate <=> D-Glucono-1,5-lactone 6-phosphate. beta-D-Glucose 6-phosphate + NADP+ <=> D-Glucono-1,5-lactone 6-phosphate + NADPH + H+ (R02736, EC 1.1.1.363, 1.1.1.49). Catalysed by glucose-6-phosphate 1-dehydrogenase: zwf (Pan161_52310). Alternatively: beta-D-Glucose 6-phosphate + NAD+ <=> D-Glucono-1,5-lactone 6-phosphate + NADH + H+ (R10907, EC 1.1.1.363). Catalysed by glucose-6-phosphate 1-dehydrogenase: zwf.
2. D-Glucono-1,5-lactone 6-phosphate <=> 6-Phospho-D-gluconate. D-Glucono-1,5-lactone 6-phosphate + H2O <=> 6-Phospho-D-gluconate (R02035, EC 3.1.1.31). Catalysed by 6-phosphogluconolactonase: pgl_1 (Pan161_11640), pgl_2 (Pan161_34330), pgl_4 (Pan161_47870).
3. 6-Phospho-D-gluconate <=> D-Ribulose 5-phosphate. 6-Phospho-D-gluconate + NADP+ <=> D-Ribulose 5-phosphate + CO2 + NADPH + H+ (R01528, EC 1.1.1.44). Catalysed by 6-phosphogluconate dehydrogenase: gndA (Pan161_11730). Alternatively: 6-Phospho-D-gluconate + NAD+ <=> D-Ribulose 5-phosphate + CO2 + NADH + H+ (R10221, EC 1.1.1.343). Catalysed by 6-phosphogluconate dehydrogenase: gndA.
4. D-Ribulose 5-phosphate <=> D-Xylulose 5-phosphate (R01529, EC 5.1.3.1). Catalysed by ribulose-phosphate 3-epimerase: rpe (Pan161_09550).
5. From the product of step 3: D-Ribulose 5-phosphate <=> D-Ribose 5-phosphate. D-Ribose 5-phosphate <=> D-Ribulose 5-phosphate (R01056, EC 5.3.1.6). Catalysed by ribose 5-phosphate isomerase B: ywlF_3 (Pan161_23050), rpiB (Pan161_27330).
6. D-Ribose 5-phosphate + D-Xylulose 5-phosphate <=> Sedoheptulose 7-phosphate + D-Glyceraldehyde 3-phosphate. Sedoheptulose 7-phosphate + D-Glyceraldehyde 3-phosphate <=> D-Ribose 5-phosphate + D-Xylulose 5-phosphate (R01641, EC 2.2.1.1). Catalysed by transketolase: tkt_1 (Pan161_03800), tkt_2 (Pan161_04050), tkt_3 (Pan161_53510), dxs_2 (Pan161_54680), tktA (Pan161_54690).
7. Sedoheptulose 7-phosphate + D-Glyceraldehyde 3-phosphate <=> D-Erythrose 4-phosphate + D-Fructose 6-phosphate (R08575, EC 2.2.1.2). Catalysed by transaldolase: tal_1 (Pan161_03780), tal_2 (Pan161_04030), tal_3 (Pan161_53670).
8. D-Erythrose 4-phosphate + D-Xylulose 5-phosphate <=> D-Fructose 6-phosphate + D-Glyceraldehyde 3-phosphate. D-Fructose 6-phosphate + D-Glyceraldehyde 3-phosphate <=> D-Erythrose 4-phosphate + D-Xylulose 5-phosphate (R01067, EC 2.2.1.1). Catalysed by transketolase: tkt_1, tkt_2, tkt_3, dxs_2, tktA.
9. D-Fructose 6-phosphate <=> alpha-D-Glucose 6-phosphate. alpha-D-Glucose 6-phosphate <=> D-Fructose 6-phosphate (R13199, EC 5.3.1.9). Catalysed by glucose-6-phosphate isomerase: pgi_1 (Pan161_03790), pgi_2 (Pan161_04040), pgi_3 (Pan161_53520).
10. alpha-D-Glucose 6-phosphate <=> beta-D-Glucose 6-phosphate (R02739, EC 5.3.1.9). Catalysed by glucose-6-phosphate isomerase: pgi_1, pgi_2, pgi_3.

Ectoine biosynthesis, aspartate => ectoine (module M00033, complete in this genome)
1. L-Aspartate <=> 4-Phospho-L-aspartate. ATP + L-Aspartate <=> ADP + 4-Phospho-L-aspartate (R00480, EC 2.7.2.4). Catalysed by aspartate kinase: lysC (Pan161_10280), yclM (Pan161_17150).
2. 4-Phospho-L-aspartate <=> L-Aspartate 4-semialdehyde. L-Aspartate 4-semialdehyde + Orthophosphate + NADP+ <=> 4-Phospho-L-aspartate + NADPH + H+ (R02291, EC 1.2.1.11). Catalysed by aspartate-semialdehyde dehydrogenase: asd (Pan161_12150).
3. L-Aspartate 4-semialdehyde <=> L-2,4-Diaminobutanoate. L-Glutamate + L-Aspartate 4-semialdehyde <=> 2-Oxoglutarate + L-2,4-Diaminobutanoate (R06977, EC 2.6.1.76). Catalysed by diaminobutyrate-2-oxoglutarate transaminase: ectB (Pan161_46700).
4. L-2,4-Diaminobutanoate <=> N(gamma)-Acetyldiaminobutyrate. L-2,4-Diaminobutanoate + Acetyl-CoA <=> N(gamma)-Acetyldiaminobutyrate + CoA (R06978, EC 2.3.1.178). Catalysed by L-2,4-diaminobutyric acid acetyltransferase: ectA (Pan161_46690).
5. N(gamma)-Acetyldiaminobutyrate <=> Ectoine. N(gamma)-Acetyldiaminobutyrate <=> H2O + Ectoine (R06979, EC 4.2.1.108). Catalysed by L-ectoine synthase: ectC (Pan161_46710).

Methylcitrate cycle (module M00982, complete in this genome)
1. Oxaloacetate + Propanoyl-CoA <=> 2-Methylcitrate. 2-Methylcitrate + CoA <=> Propanoyl-CoA + Oxaloacetate + H2O (R00931, EC 2.3.3.5). Catalysed by 2-methylcitrate synthase: prpC (Pan161_04340), citZ_1 (Pan161_48080).
2. 2-Methylcitrate <=> 2-Methyl-trans-aconitate. Reaction R11263.
3. 2-Methyl-trans-aconitate <=> (Z)-But-2-ene-1,2,3-tricarboxylate. Reaction R11264.
Alternative to steps 2-3: 2-Methylcitrate <=> (Z)-But-2-ene-1,2,3-tricarboxylate. 2-Methylcitrate <=> (Z)-But-2-ene-1,2,3-tricarboxylate + H2O (R04424, EC 4.2.1.79). Catalysed by 2-methylcitrate dehydratase: prpD (Pan161_04330).
4. (Z)-But-2-ene-1,2,3-tricarboxylate <=> (2S,3R)-3-Hydroxybutane-1,2,3-tricarboxylate. (2S,3R)-3-Hydroxybutane-1,2,3-tricarboxylate <=> (Z)-But-2-ene-1,2,3-tricarboxylate + H2O (R04425, EC 4.2.1.99). Catalysed by aconitate hydratase A / 2-methylisocitrate dehydratase: acn (Pan161_22900).
5. (2S,3R)-3-Hydroxybutane-1,2,3-tricarboxylate <=> Succinate. (2S,3R)-3-Hydroxybutane-1,2,3-tricarboxylate <=> Pyruvate + Succinate (R00409, EC 4.1.3.30). Catalysed by methylisocitrate lyase: prpB (Pan161_04350).
6. Succinate <=> Fumarate. Quinone + Succinate <=> Hydroquinone + Fumarate (R02164, EC 1.3.5.1). Catalysed by succinate dehydrogenase flavoprotein subunit: frdA (Pan161_22420); succinate dehydrogenase iron-sulfur subunit: frdB (Pan161_22410).
7. Fumarate <=> (S)-Malate. (S)-Malate <=> Fumarate + H2O (R01082, EC 4.2.1.2). Catalysed by fumarate hydratase, class II: fumC (Pan161_02270).
8. (S)-Malate <=> Oxaloacetate. (S)-Malate + NAD+ <=> Oxaloacetate + NADH + H+ (R00342, EC 1.1.1.37). Catalysed by malate dehydrogenase: mdh_2 (Pan161_37180).

Assimilatory sulfate reduction, sulfate => H2S (module M00176, complete in this genome)
1. Sulfate <=> Adenylyl sulfate. ATP + Sulfate <=> Diphosphate + Adenylyl sulfate (R00529, EC 2.7.7.4). Catalysed by sulfate adenylyltransferase: sat (Pan161_36080).
2. Adenylyl sulfate <=> 3'-Phosphoadenylyl sulfate. ATP + Adenylyl sulfate <=> ADP + 3'-Phosphoadenylyl sulfate (R00509, EC 2.7.1.25). Catalysed by adenylylsulfate kinase: cysC (Pan161_47400).
3. 3'-Phosphoadenylyl sulfate <=> Sulfite. Thioredoxin + 3'-Phosphoadenylyl sulfate <=> Thioredoxin disulfide + Sulfite + Adenosine 3',5'-bisphosphate (R02021, EC 1.8.4.8). Catalysed by phosphoadenosine phosphosulfate reductase: cysH (Pan161_41100).
4. Sulfite <=> Hydrogen sulfide. Hydrogen sulfide + 6 Oxidized ferredoxin + 3 H2O <=> Sulfite + 6 Reduced ferredoxin + 6 H+ (R00859, EC 1.8.7.1). Catalysed by sulfite reductase (ferredoxin): sir (Pan161_40960).

Phosphate acetyltransferase-acetate kinase pathway, acetyl-CoA => acetate (module M00579, complete in this genome)
1. Acetyl-CoA <=> Acetyl phosphate. Acetyl-CoA + Orthophosphate <=> CoA + Acetyl phosphate (R00230, EC 2.3.1.8). Catalysed by putative phosphotransacetylase: pduL (Pan161_51110).
2. Acetyl phosphate <=> Acetate. ATP + Acetate <=> ADP + Acetyl phosphate (R00315, EC 2.7.2.1). Catalysed by acetate kinase: ackA_1 (Pan161_51140), ackA_2 (Pan161_52990).

Reductive citrate cycle (Arnon-Buchanan cycle) (module M00173, partly present)
1. Acetyl-CoA <=> Pyruvate. 2 Reduced ferredoxin + Acetyl-CoA + CO2 + 2 H+ <=> 2 Oxidized ferredoxin + Pyruvate + CoA (R01196, EC 1.2.7.11). Catalysed by 2-oxoglutarate/2-oxoacid ferredoxin oxidoreductase subunit alpha: korA (Pan161_54760); 2-oxoglutarate/2-oxoacid ferredoxin oxidoreductase subunit beta: korB (Pan161_54750).
2. Pyruvate <=> Phosphoenolpyruvate. ATP + Pyruvate + H2O <=> AMP + Phosphoenolpyruvate + Orthophosphate (R00199, EC 2.7.9.2). Catalysed by pyruvate, water dikinase: ppsA_2 (Pan161_15950), ppsA_3 (Pan161_32140), ppsA_4 (Pan161_52970). Alternatively: ATP + Pyruvate + Orthophosphate <=> AMP + Phosphoenolpyruvate + Diphosphate (R00206, EC 2.7.9.1). Catalysed by pyruvate, orthophosphate dikinase: ppdK (Pan161_23520).
3. Phosphoenolpyruvate <=> Oxaloacetate. Reaction R00345.
Alternative to steps 2-3: Pyruvate <=> Oxaloacetate. ATP + Pyruvate + HCO3- <=> ADP + Orthophosphate + Oxaloacetate (R00344, EC 6.4.1.1). Catalysed by pyruvate carboxylase: cfiB (Pan161_47660).
4. Oxaloacetate <=> (S)-Malate. Reaction R00342 (mdh_2), as in step 8 of module M00982.
5. (S)-Malate <=> Fumarate. Reaction R01082 (fumC), as in step 7 of module M00982.
6. Fumarate <=> Succinate. Reaction R02164 (frdA, frdB), as in step 6 of module M00982.
7. Succinate <=> Succinyl-CoA. ATP + Succinate + CoA <=> ADP + Orthophosphate + Succinyl-CoA (R00405, EC 6.2.1.5). Catalysed by succinyl-CoA synthetase alpha subunit: sucD_2 (Pan161_21790); succinyl-CoA synthetase beta subunit: sucC (Pan161_21800).
8. Succinyl-CoA <=> 2-Oxoglutarate. 2 Reduced ferredoxin + Succinyl-CoA + CO2 + 2 H+ <=> 2 Oxidized ferredoxin + 2-Oxoglutarate + CoA (R01197, EC 1.2.7.11, 1.2.7.3). Catalysed by 2-oxoglutarate/2-oxoacid ferredoxin oxidoreductase subunit alpha: korA; 2-oxoglutarate/2-oxoacid ferredoxin oxidoreductase subunit beta: korB.
9. 2-Oxoglutarate <=> Isocitrate. Reaction R00267.
10. Isocitrate <=> cis-Aconitate. Isocitrate <=> cis-Aconitate + H2O (R01900, EC 4.2.1.3). Catalysed by aconitate hydratase A / 2-methylisocitrate dehydratase: acn.
11. cis-Aconitate <=> Citrate. Citrate <=> cis-Aconitate + H2O (R01325, EC 4.2.1.3). Catalysed by aconitate hydratase A / 2-methylisocitrate dehydratase: acn.
12. Citrate <=> (3S)-Citryl-CoA. Reaction R01322.
13. (3S)-Citryl-CoA <=> Oxaloacetate + Acetyl-CoA. Reaction R00354.

Reductive pentose phosphate cycle (Calvin cycle) (module M00165, partly present)
1. CO2 + D-Ribulose 1,5-bisphosphate <=> 3-Phospho-D-glycerate. Reaction R00024.
2. 3-Phospho-D-glycerate <=> 3-Phospho-D-glyceroyl phosphate. ATP + 3-Phospho-D-glycerate <=> ADP + 3-Phospho-D-glyceroyl phosphate (R01512, EC 2.7.2.3). Catalysed by phosphoglycerate kinase: pgk (Pan161_29830).
3. 3-Phospho-D-glyceroyl phosphate <=> D-Glyceraldehyde 3-phosphate. D-Glyceraldehyde 3-phosphate + Orthophosphate + NAD+ <=> 3-Phospho-D-glyceroyl phosphate + NADH + H+ (R01061, EC 1.2.1.12). Catalysed by glyceraldehyde 3-phosphate dehydrogenase (phosphorylating): gapA (Pan161_09540).
4. D-Glyceraldehyde 3-phosphate <=> Glycerone phosphate. Reaction R01015.
5. D-Glyceraldehyde 3-phosphate + Glycerone phosphate <=> D-Fructose 1,6-bisphosphate. D-Fructose 1,6-bisphosphate <=> Glycerone phosphate + D-Glyceraldehyde 3-phosphate (R01068, EC 4.1.2.13). Catalysed by fructose-bisphosphate aldolase, class II: fba (Pan161_24880); fructose-bisphosphate aldolase / 6-deoxy-5-ketofructose 1-phosphate synthase: fbaB (Pan161_52870).
6. D-Fructose 1,6-bisphosphate <=> D-Fructose 6-phosphate. Reaction R00762.
7. D-Fructose 6-phosphate + D-Glyceraldehyde 3-phosphate <=> D-Erythrose 4-phosphate + D-Xylulose 5-phosphate. Reaction R01067 (tkt_1, tkt_2, tkt_3, dxs_2, tktA), as in step 8 of module M00004.
8. D-Erythrose 4-phosphate + Glycerone phosphate <=> Sedoheptulose 1,7-bisphosphate. Sedoheptulose 1,7-bisphosphate <=> Glycerone phosphate + D-Erythrose 4-phosphate (R01829, EC 4.1.2.13). Catalysed by fructose-bisphosphate aldolase, class II: fba.
9. From the product of step 7: D-Erythrose 4-phosphate + D-Fructose 6-phosphate <=> Sedoheptulose 7-phosphate + D-Glyceraldehyde 3-phosphate. Reaction R08575 (tal_1, tal_2, tal_3), as in step 7 of module M00004.
10. From the product of step 8: Sedoheptulose 1,7-bisphosphate <=> Sedoheptulose 7-phosphate. Reaction R01845.
11. Sedoheptulose 7-phosphate + D-Glyceraldehyde 3-phosphate <=> D-Ribose 5-phosphate + D-Xylulose 5-phosphate. Reaction R01641 (tkt_1, tkt_2, tkt_3, dxs_2, tktA), as in step 6 of module M00004.
12. D-Ribose 5-phosphate <=> D-Ribulose 5-phosphate. Reaction R01056 (ywlF_3, rpiB), as in step 5 of module M00004.
13. From the product of step 11: D-Xylulose 5-phosphate <=> D-Ribulose 5-phosphate. Reaction R01529 (rpe), as in step 4 of module M00004.
14. D-Ribulose 5-phosphate <=> D-Ribulose 1,5-bisphosphate. Reaction R01523.

Formaldehyde assimilation, serine pathway (module M00346, partly present)
1. Glycine <=> L-Serine. 5,10-Methylenetetrahydrofolate + Glycine + H2O <=> Tetrahydrofolate + L-Serine (R00945, EC 2.1.2.1). Catalysed by glycine hydroxymethyltransferase: glyA (Pan161_12270).
2. L-Serine <=> Hydroxypyruvate. L-Serine + Glyoxylate <=> Hydroxypyruvate + Glycine (R00588, EC 2.6.1.45). Catalysed by alanine-glyoxylate transaminase / serine-glyoxylate transaminase / serine-pyruvate transaminase: pucG (Pan161_49360).
3. Hydroxypyruvate <=> D-Glycerate. Reaction R01388.
4. D-Glycerate <=> 2-Phospho-D-glycerate. D-Glycerate + ATP <=> 2-Phospho-D-glycerate + ADP (R08572, EC 2.7.1.165). Catalysed by glycerate 2-kinase: ttuD (Pan161_24950).
5. 2-Phospho-D-glycerate <=> Phosphoenolpyruvate. 2-Phospho-D-glycerate <=> Phosphoenolpyruvate + H2O (R00658, EC 4.2.1.11). Catalysed by enolase 1/2/3: eno_2 (Pan161_35620), eno_3 (Pan161_52980), eno_4 (Pan161_59160).
6. Phosphoenolpyruvate <=> Oxaloacetate. Reaction R00345.
7. Oxaloacetate <=> (S)-Malate. Reaction R00342 (mdh_2), as in step 8 of module M00982.
8. (S)-Malate <=> L-Malyl-CoA. Reaction R01256.
9. L-Malyl-CoA <=> Glyoxylate. Reaction R00473.
10. Glyoxylate <=> Glycine. Reaction R00588 (pucG), as in step 2 of module M00346.

Semi-phosphorylative Entner-Doudoroff pathway, gluconate => glycerate-3P (module M00308, partly present)
1. D-Gluconic acid <=> 2-Dehydro-3-deoxy-D-gluconate. Reaction R01538.
2. 2-Dehydro-3-deoxy-D-gluconate <=> 2-Dehydro-3-deoxy-6-phospho-D-gluconate. ATP + 2-Dehydro-3-deoxy-D-gluconate <=> ADP + 2-Dehydro-3-deoxy-6-phospho-D-gluconate (R01541, EC 2.7.1.45). Catalysed by 2-dehydro-3-deoxygluconokinase: kdgK_3 (Pan161_61380).
3. 2-Dehydro-3-deoxy-6-phospho-D-gluconate <=> D-Glyceraldehyde 3-phosphate + Pyruvate (R05605, EC 4.1.2.14). Catalysed by 2-dehydro-3-deoxyphosphogluconate aldolase / (4S)-4-hydroxy-2-oxoglutarate aldolase: kdgA (Pan161_10210).
4. D-Glyceraldehyde 3-phosphate <=> 3-Phospho-D-glyceroyl phosphate. Reaction R01061 (gapA), as in step 3 of module M00165.
5. 3-Phospho-D-glyceroyl phosphate <=> 3-Phospho-D-glycerate. Reaction R01512 (pgk), as in step 2 of module M00165.

Formaldehyde assimilation, ribulose monophosphate pathway (module M00345, partly present)
1. D-Ribulose 5-phosphate + Formaldehyde <=> D-arabino-Hex-3-ulose 6-phosphate (R05338, EC 4.1.2.43). Catalysed by 3-hexulose-6-phosphate synthase: hxlA (Pan161_61270).
2. D-arabino-Hex-3-ulose 6-phosphate <=> D-Fructose 6-phosphate. Reaction R05339.
3. D-Fructose 6-phosphate <=> D-Fructose 1,6-bisphosphate. ATP + D-Fructose 6-phosphate <=> ADP + D-Fructose 1,6-bisphosphate (R00756, EC 2.7.1.11). Catalysed by 6-phosphofructokinase 2: pfkB (Pan161_52860); ATP-dependent phosphofructokinase / diphosphate-dependent phosphofructokinase: pfp (Pan161_03430), pfkA (Pan161_05580), pfkA1 (Pan161_11710).
4. D-Fructose 1,6-bisphosphate <=> D-Glyceraldehyde 3-phosphate. Reaction R01068 (fba, fbaB), as in step 5 of module M00165.

Further reactions
Acetyl-CoA <=> Malonyl-CoA. ATP + Acetyl-CoA + HCO3- <=> ADP + Orthophosphate + Malonyl-CoA (R00742, EC 6.4.1.2). Catalysed by acetyl-CoA carboxylase, biotin carboxylase subunit: accC (Pan161_03420); acetyl-CoA carboxylase carboxyl transferase subunit beta: accD (Pan161_09570); acetyl-CoA carboxylase biotin carboxyl carrier protein: accB (Pan161_03410).
Propenoyl-CoA <=> Propanoyl-CoA. Propanoyl-CoA + NADP+ <=> Propenoyl-CoA + NADPH + H+ (R00919, EC 1.3.1.-). Catalysed by acrylyl-CoA reductase (NADPH): acuI (Pan161_28820).
Acetoacetyl-CoA <=> Acetyl-CoA. 2 Acetyl-CoA <=> CoA + Acetoacetyl-CoA (R00238, EC 2.3.1.9). Catalysed by acetyl-CoA C-acetyltransferase: thlA (Pan161_37510).
Oxaloacetate + Acetyl-CoA <=> Citrate. Citrate + CoA <=> Acetyl-CoA + H2O + Oxaloacetate (R00351, EC 2.3.3.1, 2.3.3.5). Catalysed by citrate synthase: citZ_2 (Pan161_55470); 2-methylcitrate synthase: prpC, citZ_1.
2-Oxoglutarate <=> L-Glutamate. L-Glutamate + NADP+ + H2O <=> 2-Oxoglutarate + Ammonia + NADPH + H+ (R00248, EC 1.4.1.13, 1.4.1.3). Catalysed by glutamate dehydrogenase (NAD(P)+): gdhA_1 (Pan161_18430), gdhA_2 (Pan161_22260); glutamate synthase (NADPH) large chain: gltB_3 (Pan161_25960); glutamate synthase (NADPH) small chain: gltB_2 (Pan161_25950).
5-Oxopentanoate <=> Glutarate. 5-Oxopentanoate + NAD+ + H2O <=> Glutarate + NADH + H+ (R02401, EC 1.2.1.20). Catalysed by succinate-semialdehyde dehydrogenase / glutarate-semialdehyde dehydrogenase: gabD1 (Pan161_41960).
(S)-2-Hydroxyglutarate <=> 2-Oxoglutarate. (S)-2-Hydroxyglutarate + Quinone <=> 2-Oxoglutarate + Hydroquinone (R12217, EC 1.1.5.13). Catalysed by (S)-2-hydroxyglutarate dehydrogenase: lhgO (Pan161_43520).
L-2-Aminoadipate 6-semialdehyde <=> L-2-Aminoadipate (R13037). Catalysed by L-aminoadipate-semialdehyde dehydrogenase: gabD_1 (Pan161_19560).
Phenylacetic acid <=> Phenylacetyl-CoA. ATP + Phenylacetic acid + CoA <=> AMP + Diphosphate + Phenylacetyl-CoA (R02539, EC 6.2.1.30). Catalysed by phenylacetate-CoA ligase: paaK (Pan161_55550).
CO2 <=> Formylmethanofuran. Formylmethanofuran + 2 Oxidized ferredoxin + H2O <=> Methanofuran + 2 Reduced ferredoxin + CO2 + 2 H+ (R03015, EC 1.2.7.12). Catalysed by formylmethanofuran dehydrogenase subunit A: fhcA (Pan161_39530); formylmethanofuran dehydrogenase subunit C: fhcC (Pan161_14170).
Formylmethanofuran <=> 5-Formyl-5,6,7,8-tetrahydromethanopterin. Formylmethanofuran + 5,6,7,8-Tetrahydromethanopterin <=> Methanofuran + 5-Formyl-5,6,7,8-tetrahydromethanopterin (R03390, EC 2.3.1.101). Catalysed by formylmethanofuran--tetrahydromethanopterin N-formyltransferase: fhcD (Pan161_40360).
5-Formyl-5,6,7,8-tetrahydromethanopterin <=> 5,10-Methenyltetrahydromethanopterin. 5,10-Methenyltetrahydromethanopterin + H2O <=> 5-Formyl-5,6,7,8-tetrahydromethanopterin + H+ (R03464, EC 3.5.4.27). Catalysed by methenyltetrahydromethanopterin cyclohydrolase: mch (Pan161_23000).
Acetate <=> Acetyl-CoA. ATP + Acetate + CoA <=> AMP + Diphosphate + Acetyl-CoA (R00235, EC 6.2.1.1). Catalysed by acetyl-CoA synthetase: acsA (Pan161_01440).
Formate + Tetrahydrofolate <=> 10-Formyltetrahydrofolate. Tetrahydrofolate + Formate + ATP <=> ADP + Orthophosphate + 10-Formyltetrahydrofolate (R00943, EC 6.3.4.3). Catalysed by formate--tetrahydrofolate ligase: fhs (Pan161_49580).
